Valine, leucine and isoleucine biosynthesis in Capnocytophaga canimorsus
Subsystem of 28188.26 (emmamglass/PATHGENN), a genome-scale metabolic model of Capnocytophaga canimorsus. It holds 9 reactions and 5 genes.
The model file names no subsystems; reactions are grouped by the subsystem or pathway that their identifiers have in BiGG, VMH, KEGG or MetaCyc, so a group may be only a fragment of its pathway.
Gene identifiers with a prefix, such as ccm:Ccan_06010, appear to be sequence matches in KEGG and can belong to other species.

reaction | equation | compartment | EC | gene rule | PMID
Acetolactate Synthase | Pyruvate + H+ + 2-Oxobutyrate <=> CO2 + 2-Aceto-2-hydroxybutanoate | cytosol | 2.2.1.6 | ccm:Ccan_06010 or rub:GBA63_11955 or ccm:Ccan_06020 | -
(S)-2-Aceto-2-hydroxybutanoate:NADP+ oxidoreductase (isomerizing) | 2-Aceto-2-hydroxybutanoate <=> (R)-3-Hydroxy-3-methyl-2-oxopentanoate | cytosol | 1.1.1.86, 5.4.99.3 | capq:CGC52_01305 | -
(R)-2,3-Dihydroxy-3-methylpentanoate:NADP+ oxidoreductase | NADP + 2,3-Dihydroxy-3-methylvalerate <=> NADPH + H+ + (R)-3-Hydroxy-3-methyl-2-oxopentanoate | cytosol | 1.1.1.86 | capq:CGC52_01305 | -
(S)-2-acetolactate pyruvate-lyase (carboxylating) | 2 Pyruvate + H+ => CO2 + (2S)-2-hydroxy-2-methyl-3-oxobutanoate | cytosol | 2.2.1.6, 4.1.3.18 | ccm:Ccan_06010 or rub:GBA63_11955 or ccm:Ccan_06020 | -
(R)-2,3-Dihydroxy-3-methylbutanoate:NADP+ oxidoreductase (isomerizing) | NADPH + H+ + (2S)-2-hydroxy-2-methyl-3-oxobutanoate <=> NADP + (2R)-2,3-dihydroxy-3-methylbutanoate | cytosol | 1.1.1.86 | capq:CGC52_01305 | -
(R)-2,3-Dihydroxy-3-methylbutanoate hydro-lyase | (2R)-2,3-dihydroxy-3-methylbutanoate => 3-Methyl-2-oxobutanoate + H2O | cytosol | 4.2.1.9 | ccm:Ccan_06030 | -
(S)-2-Acetolactate methylmutase | (2S)-2-hydroxy-2-methyl-3-oxobutanoate <=> 2-Oxo-3-hydroxyisovalerate | cytosol | 1.1.1.86, 5.4.99.3 | capq:CGC52_01305 | -
(R)-2,3-Dihydroxy-3-methylbutanoate:NADP+ oxidoreductase | NADP + 2,3-Dihydroxy-isovalerate <=> NADPH + H+ + 2-Oxo-3-hydroxyisovalerate | cytosol | 1.1.1.86 | capq:CGC52_01305 | -
Dihydroxy-Acid Dehydratase | 2,3-Dihydroxy-3-methylvalerate => 3MOP + H2O | cytosol | 4.2.1.9 | ccm:Ccan_06030 | -

Genes: ccm:Ccan_06010, rub:GBA63_11955, ccm:Ccan_06020, ccm:Ccan_06030, capq:CGC52_01305